# ABC transporters - Acidovorax sp. FHTAMBA
KEGG pathway acix02010
Organism: Acidovorax sp. FHTAMBA (Prokaryotes > Bacteria > Betaproteobacteria > Acidovorax)
Genes are placed on KEGG's reference pathway by orthology. The organism may not use every step.
Only part of this genome's gene assignments is listed here.
Class: Environmental Information Processing > Membrane transport

Interactions and regulation (reference wiring, genes placed by orthology):
* Nitrate/Nitrite/Cyanate is linked to ntrB (relation type not given).
* Orthophosphoric monoester is linked to phnC (relation type not given).
* L-Glutamate/L-Aspartate is linked to AAFF19_04865 [gltL] (relation type not given).
* Lipopolysaccharide is linked to lptB (relation type not given).
* Urea is linked to urtD (relation type not given).

Genes:
* phnC (AAFF19_03765): phosphonate transport system ATP-binding protein [K02041; EC 7.3.2.2]
* phnC (AAFF19_21340): phosphonate transport system ATP-binding protein [K02041; EC 7.3.2.2]
* lptB (AAFF19_22125): lipopolysaccharide export system ATP-binding protein [K06861; EC 7.5.2.5]
* AAFF19_04865: amino acid ABC transporter ATP-binding protein [K10004; EC 7.4.2.1]
* urtD (AAFF19_06520): urea transport system ATP-binding protein [K11962]
* ntrB (AAFF19_16870): nitrate/nitrite transport system permease protein [K15577]
